A KEGG organism pathway
Organism: Corynebacterium bovis (Prokaryotes > Bacteria > Actinomycetota > Corynebacterium)
Projected from a reference pathway through KEGG orthologs, so not all of it need apply to this organism.
Only part of this genome's gene assignments is listed here. (part 1 of 2)

Reaction sequence 1
1) Pyruvate <=> (S)-2-Acetolactate. (S)-2-Acetolactate + CO2 <=> 2 Pyruvate (R00226, EC 2.2.1.6). Catalysed by acetolactate synthase I/II/III large subunit: ilvB (CBOVI_04150); acetolactate synthase I/III small subunit: ilvH (CBOVI_04155).
2) (S)-2-Acetolactate <=> 3-Hydroxy-3-methyl-2-oxobutanoic acid (R05071, EC 1.1.1.86). Catalysed by ketol-acid reductoisomerase: ilvC (CBOVI_04160).
3) 3-Hydroxy-3-methyl-2-oxobutanoic acid <=> (R)-2,3-Dihydroxy-3-methylbutanoate. (R)-2,3-Dihydroxy-3-methylbutanoate + NADP+ <=> 3-Hydroxy-3-methyl-2-oxobutanoic acid + NADPH + H+ (R04440, EC 1.1.1.86). Catalysed by ketol-acid reductoisomerase: ilvC.
- Alternative to steps 2-3: (S)-2-Acetolactate => (R)-2,3-Dihydroxy-3-methylbutanoate. (R)-2,3-Dihydroxy-3-methylbutanoate + NADP+ <=> (S)-2-Acetolactate + NADPH + H+ (R04439, EC 1.1.1.86). Catalysed by ketol-acid reductoisomerase: ilvC.
4) (R)-2,3-Dihydroxy-3-methylbutanoate <=> 3-Methyl-2-oxobutanoic acid. (R)-2,3-Dihydroxy-3-methylbutanoate <=> 3-Methyl-2-oxobutanoic acid + H2O (R04441, EC 4.2.1.9). Catalysed by dihydroxy-acid dehydratase: ilvD (CBOVI_04135).
5) 3-Methyl-2-oxobutanoic acid <=> L-Valine. L-Valine + 2-Oxoglutarate <=> 3-Methyl-2-oxobutanoic acid + L-Glutamate (R01214, EC 2.6.1.42). Catalysed by branched-chain amino acid aminotransferase: ilvE1 (CBOVI_06840).
6) New starting compound: 2-Oxobutanoate <=> (S)-2-Aceto-2-hydroxybutanoate. Pyruvate + 2-Oxobutanoate <=> (S)-2-Aceto-2-hydroxybutanoate + CO2 (R08648, EC 2.2.1.6). Catalysed by acetolactate synthase I/II/III large subunit: ilvB; acetolactate synthase I/III small subunit: ilvH.
7) (S)-2-Aceto-2-hydroxybutanoate <=> (R)-3-Hydroxy-3-methyl-2-oxopentanoate (R05069, EC 1.1.1.86). Catalysed by ketol-acid reductoisomerase: ilvC.
8) (R)-3-Hydroxy-3-methyl-2-oxopentanoate <=> (R)-2,3-Dihydroxy-3-methylpentanoate. (R)-2,3-Dihydroxy-3-methylpentanoate + NADP+ <=> (R)-3-Hydroxy-3-methyl-2-oxopentanoate + NADPH + H+ (R05068, EC 1.1.1.86). Catalysed by ketol-acid reductoisomerase: ilvC.
9) (R)-2,3-Dihydroxy-3-methylpentanoate <=> (S)-3-Methyl-2-oxopentanoic acid. (R)-2,3-Dihydroxy-3-methylpentanoate <=> (S)-3-Methyl-2-oxopentanoic acid + H2O (R05070, EC 4.2.1.9). Catalysed by dihydroxy-acid dehydratase: ilvD.
10) (S)-3-Methyl-2-oxopentanoic acid <=> L-Isoleucine. L-Isoleucine + 2-Oxoglutarate <=> (S)-3-Methyl-2-oxopentanoic acid + L-Glutamate (R02199, EC 2.6.1.42). Catalysed by branched-chain amino acid aminotransferase: ilvE1.

Reaction sequence 2
1) Acetyl-CoA + Oxaloacetate <=> Citrate. Citrate + CoA <=> Acetyl-CoA + H2O + Oxaloacetate (R00351, EC 2.3.3.1). Catalysed by citrate synthase: gltA2 (CBOVI_08280).
2) Citrate <=> cis-Aconitate. Citrate <=> cis-Aconitate + H2O (R01325, EC 4.2.1.3). Catalysed by aconitate hydratase: acn (CBOVI_05600).
3) cis-Aconitate <=> Isocitrate. Isocitrate <=> cis-Aconitate + H2O (R01900, EC 4.2.1.3). Catalysed by aconitate hydratase: acn.
4) Isocitrate <=> Glyoxylate. Isocitrate <=> Succinate + Glyoxylate (R00479, EC 4.1.3.1). Catalysed by isocitrate/methylisocitrate lyase: aceA (CBOVI_01395).
5) Acetyl-CoA + Glyoxylate <=> (S)-Malate. (S)-Malate + CoA <=> Acetyl-CoA + H2O + Glyoxylate (R00472, EC 2.3.3.9). Catalysed by malate synthase: glcB (CBOVI_01400).
6) (S)-Malate <=> Oxaloacetate. (S)-Malate + NAD+ <=> Oxaloacetate + NADH + H+ (R00342, EC 1.1.1.37). Catalysed by malate dehydrogenase: mdh (CBOVI_07630).

Reaction sequence 3
1) L-Aspartate <=> 4-Phospho-L-aspartate. ATP + L-Aspartate <=> ADP + 4-Phospho-L-aspartate (R00480, EC 2.7.2.4). Catalysed by aspartate kinase: lysC (CBOVI_01110).
2) 4-Phospho-L-aspartate <=> L-Aspartate 4-semialdehyde. L-Aspartate 4-semialdehyde + Orthophosphate + NADP+ <=> 4-Phospho-L-aspartate + NADPH + H+ (R02291, EC 1.2.1.11). Catalysed by aspartate-semialdehyde dehydrogenase: asd (CBOVI_01115).
3) L-Aspartate 4-semialdehyde <=> L-Homoserine. L-Homoserine + NAD+ <=> L-Aspartate 4-semialdehyde + NADH + H+ (R01773, EC 1.1.1.3). Catalysed by homoserine dehydrogenase: hom (CBOVI_03880). Alternatively: L-Homoserine + NADP+ <=> L-Aspartate 4-semialdehyde + NADPH + H+ (R01775, EC 1.1.1.3). Catalysed by homoserine dehydrogenase: hom.
4) L-Homoserine <=> O-Phospho-L-homoserine. ATP + L-Homoserine <=> ADP + O-Phospho-L-homoserine (R01771, EC 2.7.1.39). Catalysed by homoserine kinase: thrB (CBOVI_03890).
5) O-Phospho-L-homoserine <=> L-Threonine. O-Phospho-L-homoserine + H2O <=> L-Threonine + Orthophosphate (R01466, EC 4.2.3.1). Catalysed by threonine synthase: thrC (CBOVI_03885).

Reaction sequence 4
1) 3-Methyl-2-oxobutanoic acid + Acetyl-CoA <=> alpha-Isopropylmalate. alpha-Isopropylmalate + CoA <=> Acetyl-CoA + 3-Methyl-2-oxobutanoic acid + H2O (R01213, EC 2.3.3.13). Catalysed by 2-isopropylmalate synthase: leuA (CBOVI_01090).
2) alpha-Isopropylmalate <=> (2R,3S)-3-Isopropylmalate. alpha-Isopropylmalate <=> 2-Isopropylmaleate + H2O (R03968, EC 4.2.1.33). Catalysed by 3-isopropylmalate/(R)-2-methylmalate dehydratase large subunit: leuC (CBOVI_04290); 3-isopropylmalate/(R)-2-methylmalate dehydratase small subunit: leuD (CBOVI_04295). Then: (2R,3S)-3-Isopropylmalate <=> 2-Isopropylmaleate + H2O (R04001, EC 4.2.1.33). Catalysed by 3-isopropylmalate/(R)-2-methylmalate dehydratase large subunit: leuC; 3-isopropylmalate/(R)-2-methylmalate dehydratase small subunit: leuD.
3) (2R,3S)-3-Isopropylmalate => 4-Methyl-2-oxopentanoate. (2R,3S)-3-Isopropylmalate + NAD+ <=> (2S)-2-Isopropyl-3-oxosuccinate + NADH + H+ (R04426, EC 1.1.1.85). Catalysed by 3-isopropylmalate dehydrogenase: leuB (CBOVI_04225). Then: 4-Methyl-2-oxopentanoate + CO2 <=> (2S)-2-Isopropyl-3-oxosuccinate (R01652). Non-enzymatic.

Reaction sequence 5
1) D-Glucose 1-phosphate <=> dTDP-glucose. dTTP + D-Glucose 1-phosphate <=> Diphosphate + dTDP-glucose (R02328, EC 2.7.7.24). Catalysed by glucose-1-phosphate thymidylyltransferase: rmlA (CBOVI_01630).
2) dTDP-glucose <=> dTDP-4-oxo-6-deoxy-D-glucose. dTDP-glucose <=> dTDP-4-oxo-6-deoxy-D-glucose + H2O (R06513, EC 4.2.1.46). Catalysed by dTDP-glucose 4,6-dehydratase: rmlB (CBOVI_01615).
3) dTDP-4-oxo-6-deoxy-D-glucose <=> dTDP-4-dehydro-beta-L-rhamnose (R06514, EC 5.1.3.13). Catalysed by dTDP-4-dehydrorhamnose 3,5-epimerase: novW (CBOVI_01625).
4) dTDP-4-dehydro-beta-L-rhamnose <=> dTDP-L-rhamnose. dTDP-L-rhamnose + NADP+ <=> dTDP-4-dehydro-beta-L-rhamnose + NADPH + H+ (R02777, EC 1.1.1.133). Catalysed by dTDP-4-dehydrorhamnose reductase: rmlD (CBOVI_02715).

Reaction sequence 6
1) L-Serine <=> O-Acetyl-L-serine. L-Serine + Acetyl-CoA <=> O-Acetyl-L-serine + CoA (R00586, EC 2.3.1.30). Catalysed by serine O-acetyltransferase: cysE (CBOVI_08410).
2) O-Acetyl-L-serine + Hydrogen sulfide <=> L-Cysteine. O-Acetyl-L-serine + Hydrogen sulfide <=> L-Cysteine + Acetate (R00897, EC 2.5.1.47). Catalysed by cysteine synthase: cysK (CBOVI_08405).

Reaction sequence 7 (genes listed for only part of it)
1) 5-Phospho-alpha-D-ribose 1-diphosphate <=> 1-(5-Phospho-D-ribosyl)-ATP. 1-(5-Phospho-D-ribosyl)-ATP + Diphosphate <=> ATP + 5-Phospho-alpha-D-ribose 1-diphosphate (R01071, EC 2.4.2.17). Catalysed by ATP phosphoribosyltransferase: hisG (CBOVI_05690).
2) 1-(5-Phospho-D-ribosyl)-ATP <=> Phosphoribosyl-AMP. Reaction R04035.
3) Phosphoribosyl-AMP <=> 5-(5-Phospho-D-ribosylaminoformimino)-1-(5-phosphoribosyl)-imidazole-4-carboxamide. Phosphoribosyl-AMP + H2O <=> 5-(5-Phospho-D-ribosylaminoformimino)-1-(5-phosphoribosyl)-imidazole-4-carboxamide (R04037, EC 3.5.4.19). Catalysed by phosphoribosyl-AMP cyclohydrolase: CBOVI_06425.
4) 5-(5-Phospho-D-ribosylaminoformimino)-1-(5-phosphoribosyl)-imidazole-4-carboxamide <=> N-(5'-Phospho-D-1'-ribulosylformimino)-5-amino-1-(5''-phospho-D-ribosyl)-4-imidazolecarboxamide (R04640, EC 5.3.1.16). Catalysed by phosphoribosyl isomerase A: priA2 (CBOVI_06440).
5) N-(5'-Phospho-D-1'-ribulosylformimino)-5-amino-1-(5''-phospho-D-ribosyl)-4-imidazolecarboxamide <=> D-erythro-1-(Imidazol-4-yl)glycerol 3-phosphate. N-(5'-Phospho-D-1'-ribulosylformimino)-5-amino-1-(5''-phospho-D-ribosyl)-4-imidazolecarboxamide + L-Glutamine <=> D-erythro-1-(Imidazol-4-yl)glycerol 3-phosphate + 1-(5'-Phosphoribosyl)-5-amino-4-imidazolecarboxamide + L-Glutamate (R04558, EC 4.3.2.10). Catalysed by imidazole glycerol-phosphate synthase subunit HisF: hisF (CBOVI_06430); imidazole glycerol-phosphate synthase subunit HisH: hisH (CBOVI_06445).
6) D-erythro-1-(Imidazol-4-yl)glycerol 3-phosphate <=> 3-(Imidazol-4-yl)-2-oxopropyl phosphate. D-erythro-1-(Imidazol-4-yl)glycerol 3-phosphate <=> 3-(Imidazol-4-yl)-2-oxopropyl phosphate + H2O (R03457, EC 4.2.1.19). Catalysed by imidazoleglycerol-phosphate dehydratase: hisB (CBOVI_06455).
7) 3-(Imidazol-4-yl)-2-oxopropyl phosphate <=> L-Histidinol phosphate. L-Histidinol phosphate + 2-Oxoglutarate <=> 3-(Imidazol-4-yl)-2-oxopropyl phosphate + L-Glutamate (R03243, EC 2.6.1.9). Catalysed by histidinol-phosphate aminotransferase: pat (CBOVI_00945), hisC (CBOVI_06460).
8) L-Histidinol phosphate <=> L-Histidinol. L-Histidinol phosphate + H2O <=> L-Histidinol + Orthophosphate (R03013, EC 3.1.3.15). Catalysed by histidinol-phosphatase: hisN (CBOVI_08060).
9) L-Histidinol <=> L-Histidinal. L-Histidinol + NAD+ <=> L-Histidinal + NADH + H+ (R03012, EC 1.1.1.23). Catalysed by histidinol dehydrogenase: hisD (CBOVI_06465).
10) L-Histidinal <=> L-Histidine. L-Histidinal + H2O + NAD+ <=> L-Histidine + NADH + H+ (R01163, EC 1.1.1.23). Catalysed by histidinol dehydrogenase: hisD.

Reaction sequence 8 (genes listed for only part of it)
1) L-Glutamate <=> L-Glutamyl-tRNA(Glu). tRNA(Glu) + L-Glutamate + ATP <=> L-Glutamyl-tRNA(Glu) + Diphosphate + AMP (R05578, EC 6.1.1.17). Catalysed by glutamyl-tRNA synthetase: gltX1 (CBOVI_01005), gltX2 (CBOVI_04255).
2) L-Glutamyl-tRNA(Glu) <=> (S)-4-Amino-5-oxopentanoate. L-Glutamyl-tRNA(Glu) + NADPH + H+ <=> (S)-4-Amino-5-oxopentanoate + tRNA(Glu) + NADP+ (R04109, EC 1.2.1.70). Catalysed by glutamyl-tRNA reductase: hemA (CBOVI_01530).
3) (S)-4-Amino-5-oxopentanoate <=> 5-Aminolevulinate. 5-Aminolevulinate <=> (S)-4-Amino-5-oxopentanoate (R02272, EC 5.4.3.8). Catalysed by glutamate-1-semialdehyde 2,1-aminomutase: hemL2 (CBOVI_01570).
4) 5-Aminolevulinate <=> Porphobilinogen. 2 5-Aminolevulinate <=> Porphobilinogen + 2 H2O (R00036, EC 4.2.1.24). Catalysed by porphobilinogen synthase: hemB (CBOVI_01545).
5) Porphobilinogen <=> Hydroxymethylbilane. 4 Porphobilinogen + H2O <=> Hydroxymethylbilane + 4 Ammonia (R00084, EC 2.5.1.61). Catalysed by hydroxymethylbilane synthase: hemC (CBOVI_01535).
6) Hydroxymethylbilane <=> Uroporphyrinogen III. Hydroxymethylbilane <=> Uroporphyrinogen III + H2O (R03165, EC 4.2.1.75). Catalysed by uroporphyrinogen III methyltransferase / synthase: nasF (CBOVI_01540).
7) Uroporphyrinogen III <=> Coproporphyrinogen III. Uroporphyrinogen III <=> Coproporphyrinogen III + 4 CO2 (R03197, EC 4.1.1.37). Catalysed by uroporphyrinogen decarboxylase: hemE (CBOVI_05015).
8) Coproporphyrinogen III <=> Protoporphyrinogen IX. Reaction R03220 or R06895.
9) Protoporphyrinogen IX <=> Protoporphyrin. Protoporphyrinogen IX + 3 Oxygen <=> Protoporphyrin + 3 Hydrogen peroxide (R03222, EC 1.3.3.4). Catalysed by protoporphyrinogen/coproporphyrinogen III oxidase: hemY (CBOVI_05020).
10) Protoporphyrin <=> Heme. Protoporphyrin + Fe2+ <=> Heme + 2 H+ (R00310, EC 4.98.1.1). Catalysed by protoporphyrin/coproporphyrin ferrochelatase: hemH (CBOVI_01120).

Reaction sequence 9 (genes listed for only part of it)
1) GTP <=> 2,5-Diamino-6-(5-phospho-D-ribosylamino)pyrimidin-4(3H)-one. GTP + 4 H2O <=> Formate + 2,5-Diamino-6-(5-phospho-D-ribosylamino)pyrimidin-4(3H)-one + 2 Orthophosphate (R00425, EC 3.5.4.25). Catalysed by 3,4-dihydroxy 2-butanone 4-phosphate synthase / GTP cyclohydrolase II: ribBA (CBOVI_05425).
2) 2,5-Diamino-6-(5-phospho-D-ribosylamino)pyrimidin-4(3H)-one <=> 5-Amino-6-(5'-phosphoribosylamino)uracil. 2,5-Diamino-6-(5-phospho-D-ribosylamino)pyrimidin-4(3H)-one + H2O <=> 5-Amino-6-(5'-phosphoribosylamino)uracil + Ammonia (R03459, EC 3.5.4.26). Catalysed by diaminohydroxyphosphoribosylaminopyrimidine deaminase / 5-amino-6-(5-phosphoribosylamino)uracil reductase: ribD (CBOVI_05415).
3) 5-Amino-6-(5'-phosphoribosylamino)uracil <=> 5-Amino-6-(5'-phospho-D-ribitylamino)uracil. 5-Amino-6-(5'-phospho-D-ribitylamino)uracil + NADP+ <=> 5-Amino-6-(5'-phosphoribosylamino)uracil + NADPH + H+ (R03458, EC 1.1.1.193). Catalysed by diaminohydroxyphosphoribosylaminopyrimidine deaminase / 5-amino-6-(5-phosphoribosylamino)uracil reductase: ribD.
4) 5-Amino-6-(5'-phospho-D-ribitylamino)uracil <=> 5-Amino-6-(1-D-ribitylamino)uracil. Reaction R07280.
5) New starting compound: D-Ribulose 5-phosphate <=> L-3,4-Dihydroxybutan-2-one 4-phosphate. D-Ribulose 5-phosphate <=> L-3,4-Dihydroxybutan-2-one 4-phosphate + Formate (R07281, EC 4.1.99.12). Catalysed by 3,4-dihydroxy 2-butanone 4-phosphate synthase / GTP cyclohydrolase II: ribBA.
6) 5-Amino-6-(1-D-ribitylamino)uracil + L-3,4-Dihydroxybutan-2-one 4-phosphate <=> 6,7-Dimethyl-8-(D-ribityl)lumazine. 5-Amino-6-(1-D-ribitylamino)uracil + L-3,4-Dihydroxybutan-2-one 4-phosphate <=> 6,7-Dimethyl-8-(D-ribityl)lumazine + 2 H2O + Orthophosphate (R04457, EC 2.5.1.78). Catalysed by 6,7-dimethyl-8-ribityllumazine synthase: ribH (CBOVI_05430).
7) 6,7-Dimethyl-8-(D-ribityl)lumazine <=> Riboflavin. 2 6,7-Dimethyl-8-(D-ribityl)lumazine <=> Riboflavin + 5-Amino-6-(1-D-ribitylamino)uracil (R00066, EC 2.5.1.9). Catalysed by riboflavin synthase: ribE (CBOVI_05420).
8) Riboflavin <=> FMN. ATP + Riboflavin <=> ADP + FMN (R00549, EC 2.7.1.26). Catalysed by riboflavin kinase / FMN adenylyltransferase: ribF (CBOVI_04680).
9) FMN <=> FAD. ATP + FMN <=> Diphosphate + FAD (R00161, EC 2.7.7.2). Catalysed by riboflavin kinase / FMN adenylyltransferase: ribF.

Reaction sequence 10 (genes listed for only part of it)
1) D-Glyceraldehyde 3-phosphate + Pyruvate <=> 1-Deoxy-D-xylulose 5-phosphate. Pyruvate + D-Glyceraldehyde 3-phosphate <=> 1-Deoxy-D-xylulose 5-phosphate + CO2 (R05636, EC 2.2.1.7). Catalysed by 1-deoxy-D-xylulose-5-phosphate synthase: dxs (CBOVI_05000).
2) 1-Deoxy-D-xylulose 5-phosphate <=> 2-C-Methyl-D-erythritol 4-phosphate. 2-C-Methyl-D-erythritol 4-phosphate + NADP+ <=> 1-Deoxy-D-xylulose 5-phosphate + NADPH + H+ (R05688, EC 1.1.1.267). Catalysed by 1-deoxy-D-xylulose-5-phosphate reductoisomerase: dxr (CBOVI_04560).
3) 2-C-Methyl-D-erythritol 4-phosphate <=> 4-(Cytidine 5'-diphospho)-2-C-methyl-D-erythritol. 2-C-Methyl-D-erythritol 4-phosphate + CTP <=> 4-(Cytidine 5'-diphospho)-2-C-methyl-D-erythritol + Diphosphate (R05633, EC 2.7.7.60). Catalysed by 2-C-methyl-D-erythritol 4-phosphate cytidylyltransferase: ispD (CBOVI_08750).
4) 4-(Cytidine 5'-diphospho)-2-C-methyl-D-erythritol <=> 2-Phospho-4-(cytidine 5'-diphospho)-2-C-methyl-D-erythritol. 4-(Cytidine 5'-diphospho)-2-C-methyl-D-erythritol + ATP <=> 2-Phospho-4-(cytidine 5'-diphospho)-2-C-methyl-D-erythritol + ADP (R05634, EC 2.7.1.148). Catalysed by 4-diphosphocytidyl-2-C-methyl-D-erythritol kinase: ispE (CBOVI_03235).
5) 2-Phospho-4-(cytidine 5'-diphospho)-2-C-methyl-D-erythritol <=> 2-C-Methyl-D-erythritol 2,4-cyclodiphosphate. 2-Phospho-4-(cytidine 5'-diphospho)-2-C-methyl-D-erythritol <=> 2-C-Methyl-D-erythritol 2,4-cyclodiphosphate + CMP (R05637, EC 4.6.1.12). Catalysed by 2-C-methyl-D-erythritol 2,4-cyclodiphosphate synthase: ispF (CBOVI_08745).
6) 2-C-Methyl-D-erythritol 2,4-cyclodiphosphate <=> 1-Hydroxy-2-methyl-2-butenyl 4-diphosphate. 2-C-Methyl-D-erythritol 2,4-cyclodiphosphate + 2 Reduced ferredoxin <=> 1-Hydroxy-2-methyl-2-butenyl 4-diphosphate + H2O + 2 Oxidized ferredoxin (R08689, EC 1.17.7.1). Catalysed by (E)-4-hydroxy-3-methylbut-2-enyl-diphosphate synthase: ispG (CBOVI_04570). Alternatively: 1-Hydroxy-2-methyl-2-butenyl 4-diphosphate + H2O + Oxidized flavodoxin <=> 2-C-Methyl-D-erythritol 2,4-cyclodiphosphate + Reduced flavodoxin (R10859, EC 1.17.7.3). Catalysed by (E)-4-hydroxy-3-methylbut-2-enyl-diphosphate synthase: ispG.
7) 1-Hydroxy-2-methyl-2-butenyl 4-diphosphate <=> Isopentenyl diphosphate. 1-Hydroxy-2-methyl-2-butenyl 4-diphosphate + 2 Reduced ferredoxin + 2 H+ <=> Isopentenyl diphosphate + 2 Oxidized ferredoxin + H2O (R05884, EC 1.17.7.4). Catalysed by 4-hydroxy-3-methylbut-2-en-1-yl diphosphate reductase: ispH (CBOVI_03585).
8) Isopentenyl diphosphate <=> Dimethylallyl diphosphate. Reaction R01123.

Reaction sequence 11 (genes listed for only part of it)
1) L-Aspartate <=> 4-Phospho-L-aspartate. Reaction R00480 (lysC), as in step 1 of reaction sequence 3.
2) 4-Phospho-L-aspartate <=> L-Aspartate 4-semialdehyde. Reaction R02291 (asd), as in step 2 of reaction sequence 3.
3) L-Aspartate 4-semialdehyde <=> (2S,4S)-4-Hydroxy-2,3,4,5-tetrahydrodipicolinate. L-Aspartate 4-semialdehyde + Pyruvate <=> (2S,4S)-4-Hydroxy-2,3,4,5-tetrahydrodipicolinate + H2O (R10147, EC 4.3.3.7). Catalysed by 4-hydroxy-tetrahydrodipicolinate synthase: dapA (CBOVI_04705).
4) (2S,4S)-4-Hydroxy-2,3,4,5-tetrahydrodipicolinate <=> 2,3,4,5-Tetrahydrodipicolinate. 2,3,4,5-Tetrahydrodipicolinate + NAD+ + H2O <=> (2S,4S)-4-Hydroxy-2,3,4,5-tetrahydrodipicolinate + NADH + H+ (R04198, EC 1.17.1.8). Catalysed by 4-hydroxy-tetrahydrodipicolinate reductase: dapB (CBOVI_04695). Alternatively: 2,3,4,5-Tetrahydrodipicolinate + NADP+ + H2O <=> (2S,4S)-4-Hydroxy-2,3,4,5-tetrahydrodipicolinate + NADPH + H+ (R04199, EC 1.17.1.8). Catalysed by 4-hydroxy-tetrahydrodipicolinate reductase: dapB.
5) 2,3,4,5-Tetrahydrodipicolinate <=> LL-2,6-Diaminoheptanedioate. Reaction R07613.
6) LL-2,6-Diaminoheptanedioate <=> meso-2,6-Diaminoheptanedioate (R02735, EC 5.1.1.7). Catalysed by diaminopimelate epimerase: dapF (CBOVI_04820).
7) meso-2,6-Diaminoheptanedioate <=> L-Lysine. meso-2,6-Diaminoheptanedioate <=> L-Lysine + CO2 (R00451, EC 4.1.1.20). Catalysed by diaminopimelate decarboxylase: lysA (CBOVI_03875).

Reaction sequence 12 (genes listed for only part of it)
1) Chorismate <=> Isochorismate (R01717, EC 5.4.4.2). Catalysed by isochorismate synthase: dhbC (CBOVI_04250).
2) Isochorismate <=> 2-Succinyl-5-enolpyruvyl-6-hydroxy-3-cyclohexene-1-carboxylate. Isochorismate + 2-Oxoglutarate <=> 2-Succinyl-5-enolpyruvyl-6-hydroxy-3-cyclohexene-1-carboxylate + CO2 (R08165, EC 2.2.1.9). Catalysed by 2-succinyl-5-enolpyruvyl-6-hydroxy-3-cyclohexene-1-carboxylate synthase: menD (CBOVI_01690).
3) 2-Succinyl-5-enolpyruvyl-6-hydroxy-3-cyclohexene-1-carboxylate <=> (1R,6R)-6-Hydroxy-2-succinylcyclohexa-2,4-diene-1-carboxylate. Reaction R08166.
4) (1R,6R)-6-Hydroxy-2-succinylcyclohexa-2,4-diene-1-carboxylate <=> 2-Succinylbenzoate. 2-Succinylbenzoate + H2O <=> (1R,6R)-6-Hydroxy-2-succinylcyclohexa-2,4-diene-1-carboxylate (R04031, EC 4.2.1.113). Catalysed by o-succinylbenzoate synthase: CBOVI_01685.
5) 2-Succinylbenzoate <=> 2-Succinylbenzoyl-CoA. ATP + 2-Succinylbenzoate + CoA <=> AMP + Diphosphate + 2-Succinylbenzoyl-CoA (R04030, EC 6.2.1.26). Catalysed by o-succinylbenzoate---CoA ligase: menE (CBOVI_01650).
6) 2-Succinylbenzoyl-CoA <=> 1,4-Dihydroxy-2-naphthoyl-CoA. 2-Succinylbenzoyl-CoA <=> 1,4-Dihydroxy-2-naphthoyl-CoA + H2O (R07263, EC 4.1.3.36). Catalysed by naphthoate synthase: menB (CBOVI_01680).
7) 1,4-Dihydroxy-2-naphthoyl-CoA <=> 1,4-Dihydroxy-2-naphthoate. Reaction R07262.
8) 1,4-Dihydroxy-2-naphthoate + all-trans-Polyprenyl diphosphate <=> Demethylmenaquinol. all-trans-Polyprenyl diphosphate + 1,4-Dihydroxy-2-naphthoate <=> Demethylmenaquinol + Diphosphate + CO2 (R10757, EC 2.5.1.74). Catalysed by 1,4-dihydroxy-2-naphthoate polyprenyltransferase: menA (CBOVI_01645).
9) Demethylmenaquinol <=> Menaquinol. Demethylmenaquinol + S-Adenosyl-L-methionine <=> Menaquinol + S-Adenosyl-L-homocysteine (R09736, EC 2.1.1.163). Catalysed by demethylmenaquinone methyltransferase / 2-methoxy-6-polyprenyl-1,4-benzoquinol methylase: ubiE (CBOVI_01705).

Reaction sequence 13 (genes listed for only part of it)
1) Phosphoenolpyruvate + D-Erythrose 4-phosphate <=> 2-Dehydro-3-deoxy-D-arabino-heptonate 7-phosphate. Phosphoenolpyruvate + D-Erythrose 4-phosphate + H2O <=> 2-Dehydro-3-deoxy-D-arabino-heptonate 7-phosphate + Orthophosphate (R01826, EC 2.5.1.54). Catalysed by 3-deoxy-7-phosphoheptulonate synthase: aroG (CBOVI_06730).
2) 2-Dehydro-3-deoxy-D-arabino-heptonate 7-phosphate <=> 3-Dehydroquinate. 2-Dehydro-3-deoxy-D-arabino-heptonate 7-phosphate <=> 3-Dehydroquinate + Orthophosphate (R03083, EC 4.2.3.4). Catalysed by 3-dehydroquinate synthase: aroB (CBOVI_05310).
3) 3-Dehydroquinate <=> 3-Dehydroshikimate. 3-Dehydroquinate <=> 3-Dehydroshikimate + H2O (R03084, EC 4.2.1.10). Catalysed by 3-dehydroquinate dehydratase II: aroQ (CBOVI_05315).
4) 3-Dehydroshikimate <=> Shikimate. Reaction R02413.
5) Shikimate <=> Shikimate 3-phosphate. ATP + Shikimate <=> ADP + Shikimate 3-phosphate (R02412, EC 2.7.1.71). Catalysed by shikimate kinase: aroK (CBOVI_05305).
6) Shikimate 3-phosphate <=> 5-O-(1-Carboxyvinyl)-3-phosphoshikimate. Phosphoenolpyruvate + Shikimate 3-phosphate <=> Orthophosphate + 5-O-(1-Carboxyvinyl)-3-phosphoshikimate (R03460, EC 2.5.1.19). Catalysed by 3-phosphoshikimate 1-carboxyvinyltransferase: aroA (CBOVI_02825).
7) 5-O-(1-Carboxyvinyl)-3-phosphoshikimate <=> Chorismate. 5-O-(1-Carboxyvinyl)-3-phosphoshikimate <=> Chorismate + Orthophosphate (R01714, EC 4.2.3.5). Catalysed by chorismate synthase: aroC (CBOVI_05300).

Reaction sequence 14
1) Chorismate <=> Anthranilate. Chorismate + Ammonia <=> Anthranilate + Pyruvate + H2O (R00985, EC 4.1.3.27). Catalysed by anthranilate synthase component I: trpE (CBOVI_06420). Alternatively: Chorismate + L-Glutamine <=> Anthranilate + Pyruvate + L-Glutamate (R00986, EC 4.1.3.27). Catalysed by anthranilate synthase component I: trpE.
2) Anthranilate <=> N-(5-Phospho-D-ribosyl)anthranilate. N-(5-Phospho-D-ribosyl)anthranilate + Diphosphate <=> Anthranilate + 5-Phospho-alpha-D-ribose 1-diphosphate (R01073, EC 2.4.2.18). Catalysed by anthranilate phosphoribosyltransferase: trpD (CBOVI_06800).
3) N-(5-Phospho-D-ribosyl)anthranilate <=> 1-(2-Carboxyphenylamino)-1-deoxy-D-ribulose 5-phosphate (R03509, EC 5.3.1.24). Catalysed by phosphoribosyl isomerase A: priA2.
4) 1-(2-Carboxyphenylamino)-1-deoxy-D-ribulose 5-phosphate <=> Indoleglycerol phosphate. 1-(2-Carboxyphenylamino)-1-deoxy-D-ribulose 5-phosphate <=> Indoleglycerol phosphate + CO2 + H2O (R03508, EC 4.1.1.48). Catalysed by indole-3-glycerol phosphate synthase: trpC (CBOVI_06410).
5) Indoleglycerol phosphate <=> L-Tryptophan. L-Serine + Indoleglycerol phosphate <=> L-Tryptophan + D-Glyceraldehyde 3-phosphate + H2O (R02722, EC 4.2.1.20). Catalysed by tryptophan synthase alpha chain: trpA (CBOVI_06400); tryptophan synthase beta chain: trpB (CBOVI_06405).

Reaction sequence 15 (genes listed for only part of it)
1) Ammonia <=> L-Glutamine. ATP + L-Glutamate + Ammonia <=> ADP + Orthophosphate + L-Glutamine (R00253, EC 6.3.1.2). Catalysed by glutamine synthetase: glnA1 (CBOVI_06880), glnA2 (CBOVI_06950).
2) L-Glutamine <=> Carbamoyl phosphate. 2 ATP + L-Glutamine + HCO3- + H2O <=> 2 ADP + Orthophosphate + L-Glutamate + Carbamoyl phosphate (R00575, EC 6.3.5.5). Catalysed by carbamoyl-phosphate synthase large subunit: carB (CBOVI_05355); carbamoyl-phosphate synthase small subunit: carA (CBOVI_05350).
3) Carbamoyl phosphate <=> L-Citrulline. Carbamoyl phosphate + L-Ornithine <=> Orthophosphate + L-Citrulline (R01398, EC 2.1.3.3). Catalysed by ornithine carbamoyltransferase: argF (CBOVI_06215).
4) L-Citrulline <=> N-(L-Arginino)succinate. ATP + L-Citrulline + L-Aspartate <=> AMP + Diphosphate + N-(L-Arginino)succinate (R01954, EC 6.3.4.5). Catalysed by argininosuccinate synthase: argG (CBOVI_06205).
5) N-(L-Arginino)succinate <=> L-Arginine. N-(L-Arginino)succinate <=> Fumarate + L-Arginine (R01086, EC 4.3.2.1). Catalysed by argininosuccinate lyase: argH (CBOVI_06200).
6) L-Arginine <=> CO2 + Ammonia. Reaction R13308.

Reaction sequence 16 (genes listed for only part of it)
1) L-Valine <=> 3-Methyl-2-oxobutanoic acid. Reaction R01214 (ilvE1), as in step 5 of reaction sequence 1.
2) 3-Methyl-2-oxobutanoic acid <=> 2-Dehydropantoate. 5,10-Methylenetetrahydrofolate + 3-Methyl-2-oxobutanoic acid + H2O <=> Tetrahydrofolate + 2-Dehydropantoate (R01226, EC 2.1.2.11). Catalysed by 3-methyl-2-oxobutanoate hydroxymethyltransferase: panB (CBOVI_06955).
3) 2-Dehydropantoate <=> (R)-Pantoate. Reaction R02472.
4) New starting compound: L-Aspartate <=> beta-Alanine. L-Aspartate <=> beta-Alanine + CO2 (R00489, EC 4.1.1.11). Catalysed by aspartate 1-decarboxylase: panD (CBOVI_08835).
5) (R)-Pantoate + beta-Alanine <=> Pantothenate. ATP + (R)-Pantoate + beta-Alanine <=> AMP + Diphosphate + Pantothenate (R02473, EC 6.3.2.1). Catalysed by pantoate--beta-alanine ligase: panC (CBOVI_08840).

Reaction sequence 17
1) Chorismate <=> Prephenate (R01715, EC 5.4.99.5). Catalysed by chorismate mutase: CBOVI_03005.
2) Prephenate <=> Phenylpyruvate. Prephenate <=> Phenylpyruvate + H2O + CO2 (R01373, EC 4.2.1.51). Catalysed by prephenate dehydratase: pheA (CBOVI_09875).
3) Phenylpyruvate <=> L-Phenylalanine. L-Phenylalanine + 2-Oxoglutarate <=> Phenylpyruvate + L-Glutamate (R00694, EC 2.6.1.9). Catalysed by histidinol-phosphate aminotransferase: pat, hisC.

Reaction sequence 18
1) Dimethylallyl diphosphate + Isopentenyl diphosphate <=> Geranyl diphosphate. Dimethylallyl diphosphate + Isopentenyl diphosphate <=> Diphosphate + Geranyl diphosphate (R01658, EC 2.5.1.1). Catalysed by geranylgeranyl diphosphate synthase, type I: CBOVI_06710.
2) Geranyl diphosphate + Isopentenyl diphosphate <=> trans,trans-Farnesyl diphosphate. Geranyl diphosphate + Isopentenyl diphosphate <=> Diphosphate + trans,trans-Farnesyl diphosphate (R02003, EC 2.5.1.10). Catalysed by geranylgeranyl diphosphate synthase, type I: CBOVI_06710.
3) trans,trans-Farnesyl diphosphate + Isopentenyl diphosphate <=> Geranylgeranyl diphosphate. trans,trans-Farnesyl diphosphate + Isopentenyl diphosphate <=> Diphosphate + Geranylgeranyl diphosphate (R02061, EC 2.5.1.29). Catalysed by geranylgeranyl diphosphate synthase, type I: CBOVI_06710.

Reaction sequence 19 (genes listed for only part of it)
1) Lycopene <=> gamma-Carotene (R05341, EC 5.5.1.19). Catalysed by lycopene beta-cyclase: CBOVI_05570.
2) gamma-Carotene <=> beta-Carotene (R03824, EC 5.5.1.19). Catalysed by lycopene beta-cyclase: CBOVI_05570.
3) beta-Carotene <=> beta-Cryptoxanthin. Reaction R07558.
4) beta-Cryptoxanthin <=> Zeaxanthin. Reaction R07559.

Further reactions
- OPC8-CoA <=> trans-2-Enoyl-OPC8-CoA. OPC8-CoA + FAD <=> trans-2-Enoyl-OPC8-CoA + FADH2 (R07888, EC 1.3.3.6). Catalysed by acyl-CoA oxidase: acrC1 (CBOVI_01340).
- OPC6-CoA <=> trans-2-Enoyl-OPC6-CoA. OPC6-CoA + FAD <=> trans-2-Enoyl-OPC6-CoA + FADH2 (R07892, EC 1.3.3.6). Catalysed by acyl-CoA oxidase: acrC1.
- OPC4-CoA <=> trans-2-Enoyl-OPC4-CoA. OPC4-CoA + FAD <=> trans-2-Enoyl-OPC4-CoA + FADH2 (R07896, EC 1.3.3.6). Catalysed by acyl-CoA oxidase: acrC1.
- Acetyl-CoA <=> Acetoacetyl-CoA. 2 Acetyl-CoA <=> CoA + Acetoacetyl-CoA (R00238, EC 2.3.1.9). Catalysed by acetyl-CoA C-acetyltransferase: CBOVI_03040, fadI (CBOVI_06310), fadA (CBOVI_09635).
- 5-Methylphenazine-1-carboxylate <=> Pyocyanine. 5-Methylphenazine-1-carboxylate + NADH + Oxygen <=> Pyocyanine + NAD+ + CO2 + H2O (R11346, EC 1.14.13.218). Catalysed by 5-methylphenazine-1-carboxylate 1-monooxygenase: hpxO (CBOVI_07110).
- 2-Phosphoglycolate <=> Glycolate. 2-Phosphoglycolate + H2O <=> Glycolate + Orthophosphate (R01334, EC 3.1.3.18). Catalysed by phosphoglycolate phosphatase: CBOVI_06985.
- Glycolate + Oxygen <=> Glyoxylate + Hydrogen peroxide (R00475, EC 1.1.3.15). Catalysed by glycolate dehydrogenase FAD-linked subunit: CBOVI_05715, CBOVI_07115.
- Hydrogen peroxide <=> Oxygen. 2 Hydrogen peroxide <=> Oxygen + 2 H2O (R00009, EC 1.11.1.6). Catalysed by catalase: katA (CBOVI_01130).
- Glycine <=> L-Serine. 5,10-Methylenetetrahydrofolate + Glycine + H2O <=> Tetrahydrofolate + L-Serine (R00945, EC 2.1.2.1). Catalysed by glycine hydroxymethyltransferase: glyA1 (CBOVI_03500).
- Glycine <=> Ammonia. Glycine + Tetrahydrofolate + NAD+ <=> 5,10-Methylenetetrahydrofolate + Ammonia + CO2 + NADH + H+ (R01221, EC 1.4.1.27). Catalysed by glycine cleavage system P protein (glycine dehydrogenase): gcvP (CBOVI_09370); dihydrolipoyl dehydrogenase: lpd (CBOVI_01390); glycine cleavage system T protein (aminomethyltransferase): gcvT (CBOVI_09365); glycine cleavage system H protein: gcvH (CBOVI_09360).
- 2-Methoxy-6-all-trans-polyprenyl-1,4-benzoquinol <=> 5-Methoxy-2-methyl-3-(all-trans-polyprenyl)benzene-1,4-diol. S-Adenosyl-L-methionine + 2-Methoxy-6-all-trans-polyprenyl-1,4-benzoquinol <=> S-Adenosyl-L-homocysteine + 5-Methoxy-2-methyl-3-(all-trans-polyprenyl)benzene-1,4-diol (R09737, EC 2.1.1.201). Catalysed by demethylmenaquinone methyltransferase / 2-methoxy-6-polyprenyl-1,4-benzoquinol methylase: ubiE.
- D-Fructose 6-phosphate <=> D-Mannose 6-phosphate. D-Mannose 6-phosphate <=> D-Fructose 6-phosphate (R00772, EC 5.3.1.8). Catalysed by mannose-6-phosphate isomerase: manA (CBOVI_02750).
- D-Mannose 6-phosphate <=> D-Mannose 1-phosphate (R01818, EC 5.4.2.8). Catalysed by phosphomannomutase: CBOVI_02550, algC (CBOVI_02745).
- D-Mannose 1-phosphate <=> GDP-mannose. GTP + D-Mannose 1-phosphate <=> Diphosphate + GDP-mannose (R00885, EC 2.7.7.13). Catalysed by mannose-1-phosphate guanylyltransferase: hddC (CBOVI_02725).
- Uroporphyrinogen III <=> Precorrin 2. 2 S-Adenosyl-L-methionine + Uroporphyrinogen III <=> 2 S-Adenosyl-L-homocysteine + Precorrin 2 (R03194, EC 2.1.1.107). Catalysed by uroporphyrin-III C-methyltransferase: cysG (CBOVI_04610); uroporphyrinogen III methyltransferase / synthase: nasF.
- Anthraniloyl-CoA <=> 2-Methylquinolin-4-ol. Anthraniloyl-CoA + 2 Malonyl-CoA <=> 2-Methylquinolin-4-ol + 3 CO2 + 3 CoA (R12049, EC 2.3.1.-). Catalysed by acyl carrier protein: acpM (CBOVI_07065).
- Indoleglycerol phosphate <=> Indole. Indoleglycerol phosphate <=> Indole + D-Glyceraldehyde 3-phosphate (R02340, EC 4.2.1.20). Catalysed by tryptophan synthase alpha chain: trpA; tryptophan synthase beta chain: trpB.
- L-Methionine <=> S-Adenosyl-L-methionine. Orthophosphate + Diphosphate + S-Adenosyl-L-methionine <=> ATP + L-Methionine + H2O (R00177, EC 2.5.1.6). Catalysed by S-adenosylmethionine synthetase: metK (CBOVI_05385).
- L-4-Hydroxyphenylglycine + L-Arginine + L-Serine <=> Nocardicin G. 5 ATP + 3 L-4-Hydroxyphenylglycine + L-Arginine + L-Serine + H2O <=> 5 AMP + 5 Diphosphate + Nocardicin G + L-4-Hydroxyphenylglycyl-L-arginine (R10880). Catalysed by MbtH protein: CBOVI_10170.
- O-Phospho-L-serine <=> N-[(2S)-2-Amino-2-carboxyethyl]-L-glutamate. O-Phospho-L-serine + L-Glutamate <=> N-[(2S)-2-Amino-2-carboxyethyl]-L-glutamate + Orthophosphate (R11705, EC 2.5.1.140). Catalysed by N-(2-amino-2-carboxyethyl)-L-glutamate synthase: sbnA (CBOVI_00265).
- Octaketide bicyclic intermediate <=> (S)-Chiral alcohol. Octaketide bicyclic intermediate + NADPH + H+ <=> (S)-Chiral alcohol + NADP+ (R09306, EC 1.1.1.-). Catalysed by ketoreductase RED1: lcdH (CBOVI_00335).
- (S)-Chiral alcohol <=> (S)-Hemiketal (R09307). Catalysed by ketoreductase RED1: lcdH.
- (S)-Hemiketal <=> (S)-DNPA. (S)-Hemiketal <=> (S)-DNPA + H2O (R09308, EC 4.2.1.-). Catalysed by ketoreductase RED1: lcdH.
- delta-Carotene <=> alpha-Carotene (R06962, EC 5.5.1.19). Catalysed by lycopene beta-cyclase: CBOVI_05570.
- Fe-coproporphyrin III <=> Heme. Fe-coproporphyrin III + 2 Hydrogen peroxide <=> Heme + 2 CO2 + 4 H2O (R11522, EC 1.3.98.5). Catalysed by hydrogen peroxide-dependent heme synthase: CBOVI_05025.
- L-Arogenate <=> L-Phenylalanine. L-Arogenate <=> L-Phenylalanine + H2O + CO2 (R00691, EC 4.2.1.51). Catalysed by prephenate dehydratase: pheA.
- trans,trans-Farnesyl diphosphate <=> di-trans,poly-cis-Undecaprenyl diphosphate. trans,trans-Farnesyl diphosphate + 8 Isopentenyl diphosphate <=> di-trans,poly-cis-Undecaprenyl diphosphate + 8 Diphosphate (R06447, EC 2.5.1.31). Catalysed by undecaprenyl diphosphate synthase: CBOVI_07205.
- Acetyl-CoA <=> Malonyl-CoA. ATP + Acetyl-CoA + HCO3- <=> ADP + Orthophosphate + Malonyl-CoA (R00742, EC 6.4.1.2). Catalysed by acetyl-CoA/propionyl-CoA/long-chain acyl-CoA carboxylase, biotin carboxylase, biotin carboxyl carrier protein: accA1 (CBOVI_02585).
- Malonyl-CoA <=> Dodecanoyl-[acyl-carrier protein]. Malonyl-CoA + Acetyl-CoA <=> Dodecanoyl-[acyl-carrier protein] (R11671). Catalysed by 3-oxoacyl-[acyl-carrier protein] reductase: fabG2 (CBOVI_06315).
- Pyruvate <=> Phosphoenolpyruvate. ATP + Pyruvate <=> ADP + Phosphoenolpyruvate (R00200, EC 2.7.1.40). Catalysed by pyruvate kinase: pyk (CBOVI_06390).

This pathway is Biosynthesis of secondary metabolites - Corynebacterium bovis.
KEGG pathway cbov01110
Class: Pathway map
